Alginate biosynthesis in Pseudomonas putida KT2440
Subsystem of iJN1463_naringenin_corrected (SBGlab/introduccion_a_FLYCOP), a genome-scale metabolic model of Pseudomonas putida KT2440. It holds 32 reactions and 12 genes.
The model file names no subsystems; reactions are grouped by the subsystem or pathway that their identifiers have in BiGG, VMH, KEGG or MetaCyc, so a group may be only a fragment of its pathway.

1. GDP mannose 6 dehydrogenase
   GDP-D-mannose + H2O + 2 NAD+ → GDP D mannuronate + 3 H+ + 2 NADH  (cytosol)
   Genes: PP_1288

2. Prealginate biosynthesis from KT2440
   5 GDP D mannuronate [cytosol] + H2O [cytosol] → 5 GDP [cytosol] + 5 H+ [periplasm] + Prealginate KT2440 beta 1 4 linked copolymers of beta D mannuronic acid 5 units [periplasm]
   Genes: PP_1286 and PP_1287 and PP_1285 and PP_1282

3. Alginate lyase
   4 H2O + Prealginate KT2440 beta 1 4 linked copolymers of beta D mannuronic acid 5 units → 5 D Mannuronate  (periplasm)
   Genes: PP_1281

4. Alginate secretion  AlgE dependent
   D Mannuronate [periplasm] → D Mannuronate [extracellular space]
   Genes: PP_1284

5. Alginate lyase
   H2O + Prealginate KT2440 beta 1 4 linked copolymers of beta D mannuronic acid 5 units → Dimmer of D mannuronate + Trimmer of D mannuronate  (periplasm)
   Genes: PP_1281

6. Alginate secretion  AlgE dependent
   Dimmer of D mannuronate [periplasm] → Dimmer of D mannuronate [extracellular space]
   Genes: PP_1284

7. Alginate secretion  AlgE dependent
   Trimmer of D mannuronate [periplasm] → Trimmer of D mannuronate [extracellular space]
   Genes: PP_1284

8. O Acetylation of Alginate  2 units   acetyl coa dependent
   Acetyl-CoA [cytosol] + Prealginate KT2440 beta 1 4 linked copolymers of beta D mannuronic acid 5 units [periplasm] → CoA [cytosol] + Polymer 5 units of D mannuronate 1units acetylated [periplasm]
   Genes: PP_1278 and PP_1280 and PP_1279

9. Alginate C5 mannuronate epimerase
   Polymer 5 units of D mannuronate 1units acetylated ⇌ Alginate 1 units of acetylated D mannuronate and 4 units ofL guluronate  (periplasm)
   Genes: PP_1283

10. Alginate secretion  AlgE dependent
   Alginate 1 units of acetylated D mannuronate and 4 units ofL guluronate [periplasm] → Alginate 1 units of acetylated D mannuronate and 4 units ofL guluronate [extracellular space]
   Genes: PP_1284

11. O Acetylation of Alginate  2 units   acetyl coa dependent
   2 Acetyl-CoA [cytosol] + Prealginate KT2440 beta 1 4 linked copolymers of beta D mannuronic acid 5 units [periplasm] → 2 CoA [cytosol] + Polymer 5 units of D mannuronate 2 units acetylated [periplasm]
   Genes: PP_1280 and PP_1279

12. Alginate C5 mannuronate epimerase
   Polymer 5 units of D mannuronate 2 units acetylated ⇌ Alginate 2 units of acetylated D mannuronate and 3 units ofL guluronate  (periplasm)
   Genes: PP_1283

13. Alginate secretion  AlgE dependent
   Alginate 2 units of acetylated D mannuronate and 3 units ofL guluronate [periplasm] → Alginate 2 units of acetylated D mannuronate and 3 units ofL guluronate [extracellular space]
   Genes: PP_1284

14. O Acetylation of Alginate  3 units   acetyl coa dependent
   3 Acetyl-CoA [cytosol] + Prealginate KT2440 beta 1 4 linked copolymers of beta D mannuronic acid 5 units [periplasm] → 3 CoA [cytosol] + Polymer 5 units of D mannuronate 3 units acetylated [periplasm]
   Genes: PP_1278 and PP_1280 and PP_1279

15. Alginate C5 mannuronate epimerase
   Polymer 5 units of D mannuronate 3 units acetylated ⇌ Alginate 3 units of acetylated D mannuronate and 2 units ofL guluronate  (periplasm)
   Genes: PP_1283

16. Alginate secretion  AlgE dependent
   Alginate 3 units of acetylated D mannuronate and 2 units ofL guluronate [periplasm] → Alginate 3 units of acetylated D mannuronate and 2 units ofL guluronate [extracellular space]
   Genes: PP_1284

17. O Acetylation of Alginate  4 units   acetyl coa dependent
   4 Acetyl-CoA [cytosol] + Prealginate KT2440 beta 1 4 linked copolymers of beta D mannuronic acid 5 units [periplasm] → 4 CoA [cytosol] + Polymer 5 units of D mannuronate 4 units acetylated [periplasm]
   Genes: PP_1278 and PP_1280 and PP_1279

18. Alginate C5 mannuronate epimerase
   Polymer 5 units of D mannuronate 4 units acetylated ⇌ Alginate 4 units of acetylated D mannuronate and one unit ofL guluronate  (periplasm)
   Genes: PP_1283

19. Alginate secretion  AlgE dependent
   Alginate 4 units of acetylated D mannuronate and one unit ofL guluronate [periplasm] → Alginate 4 units of acetylated D mannuronate and one unit ofL guluronate [extracellular space]
   Genes: PP_1284

20. O Acetylation of Alginate  5 units   acetyl coa dependent
   5 Acetyl-CoA [cytosol] + Prealginate KT2440 beta 1 4 linked copolymers of beta D mannuronic acid 5 units [periplasm] → Alginate 5 units of D mannuronate completelly acetylated [periplasm] + 5 CoA [cytosol]
   Genes: PP_1278 and PP_1280 and PP_1279

21. Alginate secretion  AlgE dependent
   Alginate 5 units of D mannuronate completelly acetylated [periplasm] → Alginate 5 units of D mannuronate completelly acetylated [extracellular space]
   Genes: PP_1284

22. Alginate C5 mannuronate epimerase
   Prealginate KT2440 beta 1 4 linked copolymers of beta D mannuronic acid 5 units ⇌ Beta 1 4 glycosidic 4 beta D mannuronic 1L guluronic acid  (periplasm)
   Genes: PP_1283

23. Alginate secretion  AlgE dependent
   Beta 1 4 glycosidic 4 beta D mannuronic 1L guluronic acid [periplasm] → Beta 1 4 glycosidic 4 beta D mannuronic 1L guluronic acid [extracellular space]
   Genes: PP_1284

24. Alginate C5 mannuronate epimerase
   Prealginate KT2440 beta 1 4 linked copolymers of beta D mannuronic acid 5 units ⇌ Beta 1 4 glycosidic 3 beta D mannuronic 2L guluronic acid  (periplasm)
   Genes: PP_1283

25. Alginate secretion  AlgE dependent
   Beta 1 4 glycosidic 3 beta D mannuronic 2L guluronic acid [periplasm] → Beta 1 4 glycosidic 3 beta D mannuronic 2L guluronic acid [extracellular space]
   Genes: PP_1284

26. Alginate C5 mannuronate epimerase
   Prealginate KT2440 beta 1 4 linked copolymers of beta D mannuronic acid 5 units ⇌ Beta 1 4 glycosidic 2 beta D mannuronic 3L guluronic acid  (periplasm)
   Genes: PP_1283

27. Alginate secretion  AlgE dependent
   Beta 1 4 glycosidic 2 beta D mannuronic 3L guluronic acid [periplasm] → Beta 1 4 glycosidic 2 beta D mannuronic 3L guluronic acid [extracellular space]
   Genes: PP_1284

28. Alginate C5 mannuronate epimerase
   Prealginate KT2440 beta 1 4 linked copolymers of beta D mannuronic acid 5 units ⇌ Beta 1 4 glycosidic 1 beta D mannuronic 4L guluronic acid  (periplasm)
   Genes: PP_1283

29. Alginate secretion  AlgE dependent
   Beta 1 4 glycosidic 1 beta D mannuronic 4L guluronic acid [periplasm] → Beta 1 4 glycosidic 1 beta D mannuronic 4L guluronic acid [extracellular space]
   Genes: PP_1284

30. Alginate C5 mannuronate epimerase
   Prealginate KT2440 beta 1 4 linked copolymers of beta D mannuronic acid 5 units ⇌ Prealginate KT2440 beta 1 4 linked copolymers of bL guluronic acid 5 units  (periplasm)
   Genes: PP_1283

31. Alginate secretion  AlgE dependent
   Prealginate KT2440 beta 1 4 linked copolymers of bL guluronic acid 5 units [periplasm] → Prealginate KT2440 beta 1 4 linked copolymers of bL guluronic acid 5 units [extracellular space]
   Genes: PP_1284

32. GDP 4 dehydro 6 deoxy D mannose reductase
   GDP-4-dehydro-6-deoxy-D-mannose + H+ + NADPH → GDP D rhamnose + NADP+  (cytosol)
   Genes: PP_1800

Genes: PP_1283, PP_1281, PP_1284, PP_1288, PP_1286, PP_1287, PP_1285, PP_1282, PP_1800, PP_1278, PP_1280, PP_1279